Cardiolipin Biosynthesis CL(18:0/18:2(9Z,12Z)/18:0/18:2(9Z,12Z)) (SMP0078405, PW079421)

Organism: Bos taurus
Category: Metabolite Pathway / Metabolic
Propagated by homology from SMP0028207

Description
Cardiolipin (CL) is an important component of the inner mitochondrial membrane where it constitutes about 20% of the total lipid composition. It is essential for the optimal function of numerous enzymes that are involved in mitochondrial energy metabolism. (Wikipedia) Cardiolipin biosynthesis occurs mainly in the mitochondria, but there also exists an alternative synthesis route for CDP-diacylglycerol that takes place in the endoplasmic reticulum. This second route may supplement this pathway. All membrane-localized enzymes are coloured dark green in the image. First, dihydroxyacetone phosphate (or glycerone phosphate) from glycolysis is used by the cytosolic enzyme glycerol-3-phosphate dehydrogenase [NAD(+)] to synthesize sn-glycerol 3-phosphate. Second, the mitochondrial outer membrane enzyme glycerol-3-phosphate acyltransferase esterifies an acyl-group to the sn-1 position of sn-glycerol 3-phosphate to form 1-acyl-sn-glycerol 3-phosphate (lysophosphatidic acid or LPA). Third, the enzyme 1-acyl-sn-glycerol-3-phosphate acyltransferase converts LPA into phosphatidic acid (PA or 1,2-diacyl-sn-glycerol 3-phosphate) by esterifying an acyl-group to the sn-2 position of the glycerol backbone. PA is then transferred to the inner mitochondrial membrane to continue cardiolipin synthesis. Fourth, magnesium-dependent phosphatidate cytidylyltransferase catalyzes the conversion of PA into CDP-diacylglycerol. Fifth, CDP-diacylglycerol--glycerol-3-phosphate 3-phosphatidyltransferase synthesizes phosphatidylglycerophosphate (PGP). Sixth, phosphatidylglycerophosphatase and protein-tyrosine phosphatase dephosphorylates PGP to form phosphatidylglycerol (PG). Last, cardiolipin synthase catalyzes the synthesis of cardiolipin by transferring a phosphatidyl group from a second CDP-diacylglycerol to PG. It requires a divalent metal cation cofactor.

Proteins
Glycerol-3-phosphate dehydrogenase [NAD(+)], cytoplasmic (GPD1, Q5EA88); Phosphatidate cytidylyltransferase 2 (CDS2, A0JNC1); Dihydroxyacetone phosphate acyltransferase (GNPAT, A4IF87); CDP-diacylglycerol--glycerol-3-phosphate 3-phosphatidyltransferase, mitochondrial (PGS1, Q2KJ28); CRLS1 protein (CRLS1, A5PJS7); Protein tyrosine phosphatase, mitochondrial 1 (PTPMT1, Q2NKZ7); 1-acyl-sn-glycerol-3-phosphate acyltransferase delta (AGPAT4, Q5E9R2)

Metabolites
CDP-DG(18:0/18:2(9Z,12Z)); CL(18:0/18:2(9Z,12Z)/18:0/18:2(9Z,12Z)); Coenzyme A; Cytidine monophosphate; Cytidine triphosphate; Dihydroxyacetone phosphate; Glycerol 3-phosphate; Hydrogen Ion; LPA(18:0/0:0); Linoleoyl-CoA; NAD; NADH; PA(18:0/18:2(9Z,12Z)); PG(18:0/18:2(9Z,12Z)); PGP(18:0/18:2(9Z,12Z)); Phosphate; Pyrophosphate; Stearoyl-CoA; Water

Steps
1. NADH + Dihydroxyacetone phosphate + Hydrogen Ion => NAD + Glycerol 3-phosphate; catalysed by Glycerol-3-phosphate dehydrogenase [NAD(+)], cytoplasmic (GPD1)
2. Stearoyl-CoA + Glycerol 3-phosphate => Coenzyme A + LPA(18:0/0:0); catalysed by Dihydroxyacetone phosphate acyltransferase (GNPAT)
3. Linoleoyl-CoA + LPA(18:0/0:0) => Coenzyme A + PA(18:0/18:2(9Z,12Z)); catalysed by 1-acyl-sn-glycerol-3-phosphate acyltransferase delta (AGPAT4)
4. Transport: PA(18:0/18:2(9Z,12Z)) [Mitochondrial Outer Membrane] => PA(18:0/18:2(9Z,12Z)) [Mitochondrial Inner Membrane]
5. Cytidine triphosphate + PA(18:0/18:2(9Z,12Z)) => CDP-DG(18:0/18:2(9Z,12Z)) + Pyrophosphate; catalysed by Phosphatidate cytidylyltransferase 2 (CDS2); EC 2.7.7.41
6. CDP-DG(18:0/18:2(9Z,12Z)) + Glycerol 3-phosphate => Cytidine monophosphate + PGP(18:0/18:2(9Z,12Z)); catalysed by CDP-diacylglycerol--glycerol-3-phosphate 3-phosphatidyltransferase, mitochondrial (PGS1); EC 2.7.8.5
7. Water + PGP(18:0/18:2(9Z,12Z)) => PG(18:0/18:2(9Z,12Z)) + Phosphate; catalysed by Protein tyrosine phosphatase, mitochondrial 1 (PTPMT1)
8. PG(18:0/18:2(9Z,12Z)) + CDP-DG(18:0/18:2(9Z,12Z)) => Cytidine monophosphate + CL(18:0/18:2(9Z,12Z)/18:0/18:2(9Z,12Z)); catalysed by CRLS1 protein (CRLS1)

Linked pathways
Glycolysis via Dihydroxyacetone phosphate

References
PMID 22409430, PMID 16305752, PMID 19393038